AGORA2 Escherichia coli EC4013: Terpenoid backbone biosynthesis
Organism: Escherichia coli EC4013
20 reactions and 17 genes.

1. 1-deoxy-D-xylulose 5-phosphate synthase (DXPS), EC 4.1.3.37
   Glyceraldehyde 3-phosphate + H+ + Pyruvate → CO2 + 1-deoxy-D-xylulose 5-phosphate  (cytosol)
   Genes: 1005529.3.755.peg

2. 1-deoxy-D-xylulose reductoisomerase, reversible (DXPRIr), EC 1.1.1.267
   1-deoxy-D-xylulose 5-phosphate + H+ + NADPH ⇌ 2-C-methyl-D-erythritol 4-phosphate + NADP+  (cytosol)
   Genes: ECEC4013_RS22690 or WP_000811924.1

3. 2-C-methyl-D-erythritol 4-phosphate cytidylyltransferase (MEPCT), EC 2.7.7.60
   2-C-methyl-D-erythritol 4-phosphate + CTP + H+ → 4-(cytidine 5-diphospho)-2-C-methyl-D-erythritol + Diphosphate  (cytosol)
   Genes: WP_000246158.1 or ECEC4013_RS07590

4. 4-(cytidine 5-diphospho)-2-C-methyl-D-erythritol kinase (CDPMEK), EC 2.7.1.148
   4-(cytidine 5-diphospho)-2-C-methyl-D-erythritol + ATP → 2-phospho-4-(cytidine 5-diphospho)-2-C-methyl-D-erythritol + ADP + H+  (cytosol)
   Genes: ECEC4013_RS16055

5. 2-C-methyl-D-erythritol 2,4-cyclodiphosphate synthase (MECDPS), EC 4.6.1.12
   2-phospho-4-(cytidine 5-diphospho)-2-C-methyl-D-erythritol → 2-C-methyl-D-erythritol 2,4-cyclodiphosphate + CMP  (cytosol)
   Genes: ECEC4013_RS07595 or WP_001219242.1

6. 2C-methyl-D-erythritol 2,4 cyclodiphosphate dehydratase (MECDPDH2), EC 1.17.7.1
   2-C-methyl-D-erythritol 2,4-cyclodiphosphate + NADH → 1-hydroxy-2-methyl-2-(E)-butenyl 4-diphosphate + H2O + NAD+  (cytosol)
   Genes: ECEC4013_RS08435

7. 1-hydroxy-2-methyl-2-(E)-butenyl 4-diphosphate reductase (dmpp) (DMPPS), EC 1.17.1.2
   1-hydroxy-2-methyl-2-(E)-butenyl 4-diphosphate + H+ + NADH → Dimethylallyl diphosphate + H2O + NAD+  (cytosol)
   Genes: ECEC4013_RS23385 or WP_001166395.1

8. Dimethylallyl-diphosphate:aspulvinone-E dimethylallyltransferase (DMADPMAT)
   Aspulvinone E + 2 Dimethylallyl diphosphate ⇌ Aspulvinone H + 2 Diphosphate  (cytosol)
   Genes: ECEC4013_RS00890

9. 4-hydroxy-3-methylbut-2-enyl diphosphate reductase (NADP), reversible (DMPPS2r), EC 1.17.1.2
   1-hydroxy-2-methyl-2-(E)-butenyl 4-diphosphate + H+ + NADPH ⇌ Dimethylallyl diphosphate + H2O + NADP+  (cytosol)
   Genes: WP_001166395.1 or ECEC4013_RS23385

10. dimethylallyl-diphosphate:leachianone-G 2-dimethylallyltransferase (LCNGDMAT)
   Dimethylallyl diphosphate + Leachianone G ⇌ Diphosphate + Sophoraflavanone G  (cytosol)
   Genes: ECEC4013_RS00175

11. dimethylallyl-diphosphate:naringenin 8-dimethylallyltransferase (NGNDMAT)
   Dimethylallyl diphosphate + Naringenin ⇌ Flavaprenin + Diphosphate  (cytosol)
   Genes: ECEC4013_RS01465

12. 1-hydroxy-2-methyl-2-(E)-butenyl 4-diphosphate reductase (ipdp) (IPDPS), EC 1.17.1.2
   1-hydroxy-2-methyl-2-(E)-butenyl 4-diphosphate + H+ + NADH → H2O + Isopentenyl diphosphate + NAD+  (cytosol)
   Genes: WP_001166395.1 or ECEC4013_RS23385

13. geranylgeranyltranstransferase (GGTT), EC 2.5.1.81
   2-trans,6-trans,10-trans-geranylgeranyl diphosphate(3-) + Isopentenyl diphosphate → all-trans-Pentaprenyl diphosphate + Diphosphate  (cytosol)
   Genes: WP_001047341.1 or ECEC4013_RS05375

14. trans-pentaprenyltranstransferase (PPTT), EC 2.5.1.90
   Isopentenyl diphosphate + all-trans-Pentaprenyl diphosphate → all-trans-Hexaprenyl diphosphate + Diphosphate  (cytosol)
   Genes: ECEC4013_RS05375 or WP_001047341.1

15. trans-hexaprenyltranstransferase (HEXTT), EC 2.5.1.30
   all-trans-Hexaprenyl diphosphate + Isopentenyl diphosphate → all-trans-Heptaprenyl diphosphate + Diphosphate  (cytosol)
   Genes: ECEC4013_RS05375 or WP_001047341.1

16. all-trans-Heptaprenyltransferase (HETT), EC 2.5.1.90
   all-trans-Heptaprenyl diphosphate + Isopentenyl diphosphate → all-trans-Octaprenyl diphosphate + Diphosphate  (cytosol)
   Genes: WP_001047341.1 or ECEC4013_RS05375

17. prenyl transferase (PREN), EC 2.5.1.30
   Farnesyl diphosphate + 4 Isopentenyl diphosphate → all-trans-Heptaprenyl diphosphate + 4 Diphosphate  (cytosol)

18. isopentenyl-diphosphateNAD(P)+ oxidoreductase (IPDPS2), EC 1.17.1.2
   1-hydroxy-2-methyl-2-(E)-butenyl 4-diphosphate + H+ + NADPH → H2O + Isopentenyl diphosphate + NADP+  (cytosol)
   Genes: WP_001166395.1 or ECEC4013_RS23385

19. S-prenyl-L-cysteine:oxygen oxidoreductase (PCYSOR)
   H2O + O2 + Prenyl-L-cysteine → L-cysteine + Hydrogen peroxide + Prenal  (cytosol)
   Genes: WP_001301936.1

20. solanesyl-diphosphate:4-hydroxybenzoate nonaprenyltransferase (SDPNPT)
   4-hydroxybenzoate + all-trans-Nonaprenyl diphosphate; solanesyl diphosphate ⇌ Nonaprenyl-4-hydroxybenzoate + Diphosphate  (cytosol)
   Genes: ECEC4013_RS00890